blankName (saracardoso/Metabolic_Models): Blood group biosynthesis
Organism: Homo sapiens
49 reactions and 16 genes.

1. MAR08275, EC 2.4.1.206
   LacCer pool + UDP-N-acetylglucosamine → H+ + lc3Cer + UDP  (Golgi apparatus)
   Genes: B3GNT5
   KEGG R05971; MetaNetX MNXR96198

2. MAR08276, EC 2.4.1.-
   lc3Cer + UDP-galactose → H+ + lc4Cer + UDP  (Golgi apparatus)
   Genes: B3GALT5
   KEGG R06006; MetaNetX MNXR96167 Closed in the default model.

3. MAR08262, EC 2.4.1.69
   GDP-L-fucose + lc4Cer → GDP + H+ + type I H glycolipid  (Golgi apparatus)
   Genes: FUT1 or FUT2
   MetaNetX MNXR99725 Closed in the default model.

4. MAR08263
   type I H glycolipid + UDP-N-acetyl-D-galactosamine → H+ + type I A glycolipid + UDP  (Golgi apparatus)
   Genes: ABO
   MetaNetX MNXR95168 Closed in the default model.

5. MAR08264, EC 2.4.1.65
   GDP-L-fucose + type I A glycolipid → fucacgalfucgalacglcgalgluside heparan sulfate + GDP + H+  (Golgi apparatus)
   Genes: FUT5 or FUT6 or FUT3
   KEGG R06162; MetaNetX MNXR99741 Closed in the default model.

6. MAR08267, EC 2.4.1.40
   type I H glycolipid + UDP-galactose → H+ + type I B glycolipid + UDP  (Golgi apparatus)
   Genes: ABO
   MetaNetX MNXR95170 Closed in the default model.

7. MAR08268, EC 2.4.1.65
   GDP-L-fucose + type I B glycolipid → fucgalfucgalacglcgalgluside heparan sulfate + GDP + H+  (Golgi apparatus)
   Genes: FUT5 or FUT6 or FUT3
   KEGG R06162; MetaNetX MNXR99745 Closed in the default model.

8. MAR08271, EC 2.4.1.65
   GDP-L-fucose + type I H glycolipid → GDP + glycolipid + H+  (Golgi apparatus)
   Genes: FUT5 or FUT6 or FUT3
   MetaNetX MNXR99743 Closed in the default model.

9. Fucosyltransferase 3 (Galactoside 3 (4)-L-Fucosyltransferase, Lewis Blood Group Included) 1, EC 2.4.1.65
   GDP-L-fucose + type I H glycolipid → GDP + H+ + Leb Glycolipid  (Golgi apparatus)
   Genes: FUT3
   Evidence: PMID 12424536, 12493760, 1977660
   MetaNetX MNXR99739 Closed in the default model.

10. MAR08318, EC 2.4.99.6
   CMP-N-acetylneuraminate + lc4Cer → acngalacglcgalgluside heparan sulfate + CMP + H+  (Golgi apparatus)
   Genes: ST3GAL4 or ST3GAL3
   MetaNetX MNXR104549 Closed in the default model.

11. MAR08319
   acngalacglcgalgluside heparan sulfate + GDP-L-fucose → GDP + H+ + IV3Neu5Ac,III4Fuc-Lc4Cer  (Golgi apparatus)
   Genes: FUT3
   MetaNetX MNXR99739 Closed in the default model.

12. MAR08277, EC 2.4.1.-
   lc3Cer + UDP-galactose → H+ + lactoneotetraosylceramide + UDP  (Golgi apparatus)
   Genes: B3GNT3
   MetaNetX MNXR96173

13. MAR08278, EC 2.4.1.-
   lactoneotetraosylceramide + UDP-N-acetylglucosamine → H+ + nLc5Cer + UDP  (Golgi apparatus)
   Genes: B3GNT2
   MetaNetX MNXR96169

14. MAR08279, EC 2.4.1.-
   nLc5Cer [Golgi apparatus] + UDP-galactose [Golgi apparatus] → H+ [Golgi apparatus] + nLc6Cer [cytosol] + UDP [Golgi apparatus]
   Genes: B3GNT3
   MetaNetX MNXR96177 Closed in the default model.

15. UDP-GlcNac:Betagal Beta-1, 3-N-Acetylglucosaminyltransferase 3, Golgi Apparatus
   nLc5Cer + UDP-galactose → H+ + nLc6Cer + UDP  (Golgi apparatus)
   Genes: B3GNT3
   Evidence: PMID 10072769
   MetaNetX MNXR96177

16. MAR08291, EC 2.4.1.69
   GDP-L-fucose + nLc6Cer → GDP + H+ + VI2Fuc-nLc6  (Golgi apparatus)
   Genes: FUT1 or FUT2
   KEGG R06035; MetaNetX MNXR99731 Closed in the default model.

17. MAR08292, EC 2.4.1.40
   UDP-N-acetyl-D-galactosamine + VI2Fuc-nLc6 → acgalfucgalacglcgal14acglcgalgluside heparan sulfate + H+ + UDP  (Golgi apparatus)
   Genes: ABO
   MetaNetX MNXR95178 Closed in the default model.

18. MAR08293, EC 2.4.1.-
   acgalfucgalacglcgal14acglcgalgluside heparan sulfate + UDP-galactose → galacgalfucgalacglcgal14acglcgalgluside heparan sulfate + H+ + UDP  (Golgi apparatus)
   Genes: B3GNT3
   MetaNetX MNXR96179 Closed in the default model.

19. MAR08294, EC 2.4.1.69
   galacgalfucgalacglcgal14acglcgalgluside heparan sulfate + GDP-L-fucose → fucgalacgalfucgalacglcgal14acglcgalgluside heparan sulfate + GDP + H+  (Golgi apparatus)
   Genes: FUT1 or FUT2
   MetaNetX MNXR99733 Closed in the default model.

20. MAR08295, EC 2.4.1.40
   fucgalacgalfucgalacglcgal14acglcgalgluside heparan sulfate + UDP-N-acetyl-D-galactosamine → H+ + type IIIAb + UDP  (Golgi apparatus)
   Genes: ABO
   MetaNetX MNXR95180 Closed in the default model.

21. MAR08298, EC 2.4.1.40
   UDP-galactose + VI2Fuc-nLc6 → galfucgalacglcgal14acglcgalgluside heparan sulfate + H+ + UDP  (Golgi apparatus)
   Genes: ABO
   MetaNetX MNXR95182 Closed in the default model.

22. MAR08330, EC 2.4.1.-
   GDP-L-fucose + VI2Fuc-nLc6 → fucfucgalacglcgal14acglcgalgluside heparan sulfate + GDP + H+  (Golgi apparatus)
   Genes: FUT9
   MetaNetX MNXR99757 Closed in the default model.

23. MAR08331, EC 2.4.1.-
   fucfucgalacglcgal14acglcgalgluside heparan sulfate + GDP-L-fucose → fucfucfucgalacglcgal14acglcgalgluside heparan sulfate + GDP + H+  (Golgi apparatus)
   Genes: FUT9
   MetaNetX MNXR99759 Closed in the default model.

24. MAR08305
   nLc6Cer + UDP-N-acetylglucosamine → H+ + nLc7Cer + UDP  (Golgi apparatus)
   Genes: B3GNT2
   KEGG R05974; MetaNetX MNXR96171

25. MAR08306, EC 2.4.1.-
   nLc7Cer + UDP-galactose → H+ + nLc8Cer + UDP  (Golgi apparatus)
   Genes: B3GNT3
   KEGG R06097; MetaNetX MNXR96183

26. MAR08307, EC 2.4.1.-
   GDP-L-fucose + nLc8Cer → fucgalacglc13galacglcgal14acglcgalgluside heparan sulfate + GDP + H+  (Golgi apparatus)
   Genes: FUT9
   MetaNetX MNXR99769

27. MAR08308, EC 2.4.1.-
   fucgalacglc13galacglcgal14acglcgalgluside heparan sulfate + GDP-L-fucose → fucfucgalacglc13galacglcgal14acglcgalgluside heparan sulfate + GDP + H+  (Golgi apparatus)
   Genes: FUT9
   MetaNetX MNXR99747

28. MAR08309, EC 2.4.1.-
   fucfucgalacglc13galacglcgal14acglcgalgluside heparan sulfate + GDP-L-fucose → fucfucfucgalacglc13galacglcgal14acglcgalgluside heparan sulfate + GDP + H+  (Golgi apparatus)
   Genes: FUT9
   MetaNetX MNXR99749

29. MAR08316, EC 2.4.1.150
   nLc6Cer + UDP-N-acetylglucosamine → G00077 + H+ + UDP  (Golgi apparatus)
   Genes: GCNT2
   KEGG R06189; MetaNetX MNXR100079 Closed in the default model.

30. MAR08317, EC 2.4.1.-
   G00077 [Golgi apparatus] + UDP-galactose [Golgi apparatus] → H+ [cytosol] + iso-nLc8Cer [cytosol] + UDP [Golgi apparatus]
   Genes: B3GNT3
   MetaNetX MNXR96181 Closed in the default model.

31. UDP-GlcNac:Betagal Beta-1, 3-N-Acetylglucosaminyltransferase 3, Golgi Apparatus
   G00077 + UDP-galactose → H+ + UDP + I-Antigen  (Golgi apparatus)
   Genes: B3GNT3
   Evidence: PMID 10072769
   MetaNetX MNXR96181 Closed in the default model.

32. Galactoside 2-Alpha-L-Fucosyltransferase 1, EC 2.4.1.69
   2 GDP-L-fucose + I-Antigen → fucfucgalacglcgalacglcgal14acglcgalgluside heparan sulfate + 2 GDP + 2 H+  (Golgi apparatus)
   Genes: FUT1
   Evidence: PMID 2118655
   MetaNetX MNXR99731 Closed in the default model.

33. MAR08302, EC 2.4.1.40
   fucfucgalacglcgalacglcgal14acglcgalgluside heparan sulfate + 2 UDP-galactose → galgalfucfucgalacglcgalacglcgal14acglcgalgluside heparan sulfate + 2 H+ + 2 UDP  (Golgi apparatus)
   Genes: ABO
   MetaNetX MNXR95184 Closed in the default model.

34. MAR08332, EC 2.4.1.-
   GDP-L-fucose + nLc6Cer → GDP + H+ + V3Fuc-nLc6Cer  (Golgi apparatus)
   Genes: FUT9
   KEGG R06038; MetaNetX MNXR99761 Closed in the default model.

35. MAR08333, EC 2.4.1.-
   GDP-L-fucose + V3Fuc-nLc6Cer → fucfuc132galacglcgal14acglcgalgluside heparan sulfate + GDP + H+  (Golgi apparatus)
   Genes: FUT9
   MetaNetX MNXR99763 Closed in the default model.

36. MAR08334, EC 2.4.1.-
   GDP-L-fucose + nLc6Cer → GDP + H+ + III3Fuc-nLc6Cer  (Golgi apparatus)
   Genes: FUT9
   KEGG R06230; MetaNetX MNXR99768 Closed in the default model.

37. MAR08337, EC 2.4.99.10
   CMP-N-acetylneuraminate + nLc6Cer → CMP + H+ + VI3NeuAc-nLc6Cer  (Golgi apparatus)
   Genes: ST3GAL6
   KEGG R06037; MetaNetX MNXR104553 Closed in the default model.

38. MAR08280, EC 2.4.1.69
   GDP-L-fucose + lactoneotetraosylceramide → GDP + H+ + type II H glycolipid  (Golgi apparatus)
   Genes: FUT1 or FUT2
   MetaNetX MNXR99727 Closed in the default model.

39. MAR08281, EC 2.4.1.40
   type II H glycolipid + UDP-galactose → galfuc12gal14acglcgalgluside heparan sulfate + H+ + UDP  (Golgi apparatus)
   Genes: ABO
   MetaNetX MNXR95172 Closed in the default model.

40. MAR08284, EC 2.4.1.40
   type II H glycolipid + UDP-N-acetyl-D-galactosamine → acgalfuc12gal14acglcgalgluside heparan sulfate + H+ + UDP  (Golgi apparatus)
   Genes: ABO
   MetaNetX MNXR95174 Closed in the default model.

41. MAR08285, EC 2.4.1.-
   acgalfuc12gal14acglcgalgluside heparan sulfate + UDP-galactose → galacgalfuc12gal14acglcgalgluside heparan sulfate + H+ + UDP  (Golgi apparatus)
   Genes: B3GNT3
   MetaNetX MNXR96175 Closed in the default model.

42. MAR08286, EC 2.4.1.69
   galacgalfuc12gal14acglcgalgluside heparan sulfate + GDP-L-fucose → GDP + H+ + type III H glycolipid  (Golgi apparatus)
   Genes: FUT1 or FUT2
   MetaNetX MNXR99729 Closed in the default model.

43. MAR08288, EC 2.4.1.40
   type III H glycolipid + UDP-N-acetyl-D-galactosamine → H+ + type III A glycolipid + UDP  (Golgi apparatus)
   Genes: ABO
   KEGG R06197; MetaNetX MNXR95176 Closed in the default model.

44. MAR08287, EC 2.4.1.-
   GDP-L-fucose + type II H glycolipid → GDP + glycolipid + H+  (Golgi apparatus)
   Genes: FUT9
   MetaNetX MNXR99755 Closed in the default model.

45. Alpha- (1, 3)-Fucosyltransferase, EC 2.4.1.152
   GDP-L-fucose + type II H glycolipid → GDP + H+ + Ley Glycolipid  (Golgi apparatus)
   Genes: FUT9
   Evidence: PMID 10386598
   MetaNetX MNXR99751 Closed in the default model.

46. MAR08322, EC 2.4.1.-
   GDP-L-fucose + lactoneotetraosylceramide → GDP + H+ + lacto-N-fucopentaosyl-III-ceramide  (Golgi apparatus)
   Genes: FUT9
   MetaNetX MNXR99751 Closed in the default model.

47. MAR08325, EC 2.4.99.10
   CMP-N-acetylneuraminate + lactoneotetraosylceramide → CMP + H+ + sialyl-3-paragloboside  (Golgi apparatus)
   Genes: ST3GAL6
   MetaNetX MNXR104551 Closed in the default model.

48. MAR08326, EC 2.4.1.-
   GDP-L-fucose + sialyl-3-paragloboside → GDP + H+ + IV3NeuAc,III3Fuc-nLc4Cer  (Golgi apparatus)
   Genes: FUT9
   KEGG R06075; MetaNetX MNXR99753 Closed in the default model.

49. MAR08327, EC 2.4.99.-
   CMP-N-acetylneuraminate + sialyl-3-paragloboside → 3,8-LD1 + CMP + H+  (Golgi apparatus)
   Genes: ST8SIA5
   KEGG R06032; MetaNetX MNXR104590 Closed in the default model.